MetaCyc:sucrose biosynthesis II in an organism or community that the file does not name
Subsystem of Model Exported from COBRA Toolbox (emilpaulitz/PCM), a genome-scale metabolic model of an organism or community that the file does not name. It holds 10 reactions and 3 genes.

1. Phosphoglucomutase (PGM_h), EC 5.4.2.2
   beta-D-glucose 6-phosphate + 0.0395638 prot_G01230 -> Glucose 1-phosphate  (chloroplast)
   Genes: ATTsu_0_5G50800

2. Phosphoglucomutase (reversible) (PGM_h_REV), EC 5.4.2.2
   Glucose 1-phosphate + 0.11664 prot_G01230 -> beta-D-glucose 6-phosphate  (chloroplast)
   Genes: ATTsu_0_5G50800

3. alpha-D-glucose 1,6-phosphomutase (R08639), EC 5.4.2.2
   2 H+, proton + Glucose 1-phosphate + 0.11664 prot_G01230 -> D-Glucose 6-phosphate  (chloroplast)
   Genes: ATTsu_0_5G50800

4. alpha-D-glucose 1,6-phosphomutase (reversible) (R08639_REV), EC 5.4.2.2
   D-Glucose 6-phosphate + 0.0395638 prot_G01230 -> 2 H+, proton + Glucose 1-phosphate  (chloroplast)
   Genes: ATTsu_0_5G50800

5. UDPG pyrophosphorylase (UGPase_h), EC 2.7.7.9
   Uridine triphosphate + H+, proton + Glucose 1-phosphate + 0.0364965 prot_G00890 -> Diphosphate, Pyrophosphate + UDP-Glucose  (chloroplast)
   Genes: ATTsu_0_3G51610

6. UDPG pyrophosphorylase (reversible) (UGPase_h_REV), EC 2.7.7.9
   Diphosphate, Pyrophosphate + UDP-Glucose + 0.0364965 prot_G00890 -> Uridine triphosphate + H+, proton + Glucose 1-phosphate  (chloroplast)
   Genes: ATTsu_0_3G51610

7. UDP-glucose:D-fructose-6-phosphate 2-alpha-D-glucosyltransferase (R00766), EC 2.4.1.14
   UDP-Glucose + D-Fructose 6-phosphate + 0.447799 prot_standard -> Uridine diphosphate + H+, proton + Sucrose 6'-phosphate  (chloroplast)
   Note: Evidence and GPR from Uniprot or BRENDA

8. sucrose-6F-phosphate phosphohydrolase (R00805), EC 3.1.3.24
   H2O, water + Sucrose 6'-phosphate + 0.447799 prot_standard -> Orthophosphate + 2 H+, proton + Sucrose  (chloroplast)
   Note: Evidence and GPR from Uniprot or BRENDA

9. alpha-D-Glucose 6-phosphate ketol-isomerase (R02740), EC 5.3.1.9
   alpha-D-Glucose 6-phosphate + 0.00466817 prot_G01162 -> D-Fructose 6-phosphate  (chloroplast)
   Genes: ATTsu_0_4G31750

10. alpha-D-Glucose 6-phosphate ketol-isomerase (reversible) (R02740_REV), EC 5.3.1.9
   D-Fructose 6-phosphate + 0.0239154 prot_G01162 -> alpha-D-Glucose 6-phosphate  (chloroplast)
   Genes: ATTsu_0_4G31750

Genes: ATTsu_0_5G50800, ATTsu_0_4G31750, ATTsu_0_3G51610